A KEGG organism pathway
Organism: Shewanella sedimentimangrovi (Prokaryotes > Bacteria > other Gammaproteobacteria > Shewanella)
The steps and any description are KEGG's general ones. This genome's genes are matched to them by orthology.
Only part of this genome's gene assignments is listed here. (part 1 of 7)

## Reaction sequence 1 (genes listed for only part of it)
1. Acetyl-[acyl-carrier protein] + Malonyl-[acyl-carrier protein] <=> Acetoacetyl-[acp]. Reaction R04355.
2. Acetoacetyl-[acp] <=> (3R)-3-Hydroxybutanoyl-[acyl-carrier protein]. (3R)-3-Hydroxybutanoyl-[acyl-carrier protein] + NADP+ <=> Acetoacetyl-[acp] + NADPH + H+ (R04533, EC 1.1.1.100). Catalysed by 3-oxoacyl-[acyl-carrier protein] reductase: JYB85_05975.
3. (3R)-3-Hydroxybutanoyl-[acyl-carrier protein] <=> But-2-enoyl-[acyl-carrier protein]. (3R)-3-Hydroxybutanoyl-[acyl-carrier protein] <=> But-2-enoyl-[acyl-carrier protein] + H2O (R04428, EC 4.2.1.59). Catalysed by 3-hydroxyacyl-[acyl-carrier protein] dehydratase / trans-2-decenoyl-[acyl-carrier protein] isomerase: fabA (JYB85_09930); 3-hydroxyacyl-[acyl-carrier-protein] dehydratase: fabZ (JYB85_05655).
4. But-2-enoyl-[acyl-carrier protein] <=> Butyryl-[acp]. Butyryl-[acp] + NAD+ <=> But-2-enoyl-[acyl-carrier protein] + NADH + H+ (R04429, EC 1.3.1.9). Catalysed by enoyl-[acyl-carrier protein] reductase / trans-2-enoyl-CoA reductase (NAD+): JYB85_06590.
5. Butyryl-[acp] + Malonyl-[acyl-carrier protein] <=> 3-Oxohexanoyl-[acp]. Reaction R04952.
6. 3-Oxohexanoyl-[acp] <=> (3R)-3-Hydroxyhexanoyl-[acyl-carrier protein]. (3R)-3-Hydroxyhexanoyl-[acyl-carrier protein] + NADP+ <=> 3-Oxohexanoyl-[acp] + NADPH + H+ (R04953, EC 1.1.1.100). Catalysed by 3-oxoacyl-[acyl-carrier protein] reductase: JYB85_05975.
7. (3R)-3-Hydroxyhexanoyl-[acyl-carrier protein] <=> trans-Hex-2-enoyl-[acp]. (3R)-3-Hydroxyhexanoyl-[acyl-carrier protein] <=> trans-Hex-2-enoyl-[acp] + H2O (R04954, EC 4.2.1.59). Catalysed by 3-hydroxyacyl-[acyl-carrier protein] dehydratase / trans-2-decenoyl-[acyl-carrier protein] isomerase: fabA; 3-hydroxyacyl-[acyl-carrier-protein] dehydratase: fabZ.
8. trans-Hex-2-enoyl-[acp] <=> Hexanoyl-[acp]. Hexanoyl-[acp] + NAD+ <=> trans-Hex-2-enoyl-[acp] + NADH + H+ (R04955, EC 1.3.1.9). Catalysed by enoyl-[acyl-carrier protein] reductase / trans-2-enoyl-CoA reductase (NAD+): JYB85_06590.
9. Hexanoyl-[acp] + Malonyl-[acyl-carrier protein] <=> 3-Oxooctanoyl-[acp]. Reaction R04957.
10. 3-Oxooctanoyl-[acp] <=> (3R)-3-Hydroxyoctanoyl-[acyl-carrier protein]. (3R)-3-Hydroxyoctanoyl-[acyl-carrier protein] + NADP+ <=> 3-Oxooctanoyl-[acp] + NADPH + H+ (R04536, EC 1.1.1.100). Catalysed by 3-oxoacyl-[acyl-carrier protein] reductase: JYB85_05975.
11. (3R)-3-Hydroxyoctanoyl-[acyl-carrier protein] <=> trans-Oct-2-enoyl-[acp]. (3R)-3-Hydroxyoctanoyl-[acyl-carrier protein] <=> trans-Oct-2-enoyl-[acp] + H2O (R04537, EC 4.2.1.59). Catalysed by 3-hydroxyacyl-[acyl-carrier protein] dehydratase / trans-2-decenoyl-[acyl-carrier protein] isomerase: fabA; 3-hydroxyacyl-[acyl-carrier-protein] dehydratase: fabZ.
12. trans-Oct-2-enoyl-[acp] <=> Octanoyl-[acp]. Octanoyl-[acp] + NAD+ <=> trans-Oct-2-enoyl-[acp] + NADH + H+ (R04958, EC 1.3.1.9). Catalysed by enoyl-[acyl-carrier protein] reductase / trans-2-enoyl-CoA reductase (NAD+): JYB85_06590.
13. Octanoyl-[acp] + Malonyl-[acyl-carrier protein] <=> 3-Oxodecanoyl-[acp]. Reaction R04960.
14. 3-Oxodecanoyl-[acp] <=> (3R)-3-Hydroxydecanoyl-[acyl-carrier protein]. (3R)-3-Hydroxydecanoyl-[acyl-carrier protein] + NADP+ <=> 3-Oxodecanoyl-[acp] + NADPH (R04534, EC 1.1.1.100). Catalysed by 3-oxoacyl-[acyl-carrier protein] reductase: JYB85_05975.
15. (3R)-3-Hydroxydecanoyl-[acyl-carrier protein] <=> trans-Dec-2-enoyl-[acp]. (3R)-3-Hydroxydecanoyl-[acyl-carrier protein] <=> trans-Dec-2-enoyl-[acp] + H2O (R04535, EC 4.2.1.59). Catalysed by 3-hydroxyacyl-[acyl-carrier protein] dehydratase / trans-2-decenoyl-[acyl-carrier protein] isomerase: fabA; 3-hydroxyacyl-[acyl-carrier-protein] dehydratase: fabZ.
16. trans-Dec-2-enoyl-[acp] <=> Decanoyl-[acp]. Decanoyl-[acp] + NAD+ <=> trans-Dec-2-enoyl-[acp] + NADH + H+ (R04961, EC 1.3.1.9). Catalysed by enoyl-[acyl-carrier protein] reductase / trans-2-enoyl-CoA reductase (NAD+): JYB85_06590.
17. Decanoyl-[acp] + Malonyl-[acyl-carrier protein] <=> 3-Oxododecanoyl-[acp]. Reaction R04963.
18. 3-Oxododecanoyl-[acp] <=> (3R)-3-Hydroxydodecanoyl-[acyl-carrier protein]. (3R)-3-Hydroxydodecanoyl-[acyl-carrier protein] + NADP+ <=> 3-Oxododecanoyl-[acp] + NADPH + H+ (R04964, EC 1.1.1.100). Catalysed by 3-oxoacyl-[acyl-carrier protein] reductase: JYB85_05975.
19. (3R)-3-Hydroxydodecanoyl-[acyl-carrier protein] <=> trans-Dodec-2-enoyl-[acp]. (3R)-3-Hydroxydodecanoyl-[acyl-carrier protein] <=> trans-Dodec-2-enoyl-[acp] + H2O (R04965, EC 4.2.1.59). Catalysed by 3-hydroxyacyl-[acyl-carrier protein] dehydratase / trans-2-decenoyl-[acyl-carrier protein] isomerase: fabA; 3-hydroxyacyl-[acyl-carrier-protein] dehydratase: fabZ.
20. trans-Dodec-2-enoyl-[acp] <=> Dodecanoyl-[acyl-carrier protein]. Dodecanoyl-[acyl-carrier protein] + NAD+ <=> trans-Dodec-2-enoyl-[acp] + NADH + H+ (R04724, EC 1.3.1.9). Catalysed by enoyl-[acyl-carrier protein] reductase / trans-2-enoyl-CoA reductase (NAD+): JYB85_06590.
21. Dodecanoyl-[acyl-carrier protein] + Malonyl-[acyl-carrier protein] <=> 3-Oxotetradecanoyl-[acp]. Reaction R04726.
22. 3-Oxotetradecanoyl-[acp] <=> (3R)-3-Hydroxytetradecanoyl-[acyl-carrier protein]. (3R)-3-Hydroxytetradecanoyl-[acyl-carrier protein] + NADP+ <=> 3-Oxotetradecanoyl-[acp] + NADPH + H+ (R04566, EC 1.1.1.100). Catalysed by 3-oxoacyl-[acyl-carrier protein] reductase: JYB85_05975.
23. (3R)-3-Hydroxytetradecanoyl-[acyl-carrier protein] <=> trans-Tetradec-2-enoyl-[acp]. (3R)-3-Hydroxytetradecanoyl-[acyl-carrier protein] <=> trans-Tetradec-2-enoyl-[acp] + H2O (R04568, EC 4.2.1.59). Catalysed by 3-hydroxyacyl-[acyl-carrier protein] dehydratase / trans-2-decenoyl-[acyl-carrier protein] isomerase: fabA; 3-hydroxyacyl-[acyl-carrier-protein] dehydratase: fabZ.
24. trans-Tetradec-2-enoyl-[acp] <=> Tetradecanoyl-[acp]. Tetradecanoyl-[acp] + NAD+ <=> trans-Tetradec-2-enoyl-[acp] + NADH + H+ (R04966, EC 1.3.1.9). Catalysed by enoyl-[acyl-carrier protein] reductase / trans-2-enoyl-CoA reductase (NAD+): JYB85_06590.
25. Tetradecanoyl-[acp] + Malonyl-[acyl-carrier protein] <=> 3-Oxohexadecanoyl-[acp]. Reaction R04968.
26. 3-Oxohexadecanoyl-[acp] <=> (3R)-3-Hydroxypalmitoyl-[acyl-carrier protein]. (3R)-3-Hydroxypalmitoyl-[acyl-carrier protein] + NADP+ <=> 3-Oxohexadecanoyl-[acp] + NADPH + H+ (R04543, EC 1.1.1.100). Catalysed by 3-oxoacyl-[acyl-carrier protein] reductase: JYB85_05975.
27. (3R)-3-Hydroxypalmitoyl-[acyl-carrier protein] <=> trans-Hexadec-2-enoyl-[acp]. (3R)-3-Hydroxypalmitoyl-[acyl-carrier protein] <=> trans-Hexadec-2-enoyl-[acp] + H2O (R04544, EC 4.2.1.59). Catalysed by 3-hydroxyacyl-[acyl-carrier protein] dehydratase / trans-2-decenoyl-[acyl-carrier protein] isomerase: fabA; 3-hydroxyacyl-[acyl-carrier-protein] dehydratase: fabZ.
28. trans-Hexadec-2-enoyl-[acp] <=> Hexadecanoyl-[acp]. Hexadecanoyl-[acp] + NAD+ <=> trans-Hexadec-2-enoyl-[acp] + NADH + H+ (R04969, EC 1.3.1.9). Catalysed by enoyl-[acyl-carrier protein] reductase / trans-2-enoyl-CoA reductase (NAD+): JYB85_06590.

## Reaction sequence 2 (genes listed for only part of it)
1. Palmitoyl-CoA <=> trans-Hexadec-2-enoyl-CoA. Reaction R01279.
2. trans-Hexadec-2-enoyl-CoA <=> (S)-3-Hydroxyhexadecanoyl-CoA. (S)-3-Hydroxyhexadecanoyl-CoA <=> trans-Hexadec-2-enoyl-CoA + H2O (R04738, EC 4.2.1.17). Catalysed by 3-hydroxyacyl-CoA dehydrogenase / enoyl-CoA hydratase / 3-hydroxybutyryl-CoA epimerase: fadJ (JYB85_11390); 3-hydroxyacyl-CoA dehydrogenase / enoyl-CoA hydratase / 3-hydroxybutyryl-CoA epimerase / enoyl-CoA isomerase: fadB (JYB85_00095).
3. (S)-3-Hydroxyhexadecanoyl-CoA <=> 3-Oxopalmitoyl-CoA. (S)-3-Hydroxyhexadecanoyl-CoA + NAD+ <=> 3-Oxopalmitoyl-CoA + NADH + H+ (R04737, EC 1.1.1.35). Catalysed by 3-hydroxyacyl-CoA dehydrogenase / enoyl-CoA hydratase / 3-hydroxybutyryl-CoA epimerase: fadJ; 3-hydroxyacyl-CoA dehydrogenase / enoyl-CoA hydratase / 3-hydroxybutyryl-CoA epimerase / enoyl-CoA isomerase: fadB.
4. 3-Oxopalmitoyl-CoA <=> Tetradecanoyl-CoA + Acetyl-CoA. Tetradecanoyl-CoA + Acetyl-CoA <=> CoA + 3-Oxopalmitoyl-CoA (R03991, EC 2.3.1.16). Catalysed by acetyl-CoA acyltransferase: fadA (JYB85_00090), fadI (JYB85_11395).
5. Tetradecanoyl-CoA <=> trans-Tetradec-2-enoyl-CoA. Reaction R03990.
6. trans-Tetradec-2-enoyl-CoA <=> (S)-3-Hydroxytetradecanoyl-CoA. (S)-3-Hydroxytetradecanoyl-CoA <=> trans-Tetradec-2-enoyl-CoA + H2O (R04740, EC 4.2.1.17). Catalysed by 3-hydroxyacyl-CoA dehydrogenase / enoyl-CoA hydratase / 3-hydroxybutyryl-CoA epimerase: fadJ; 3-hydroxyacyl-CoA dehydrogenase / enoyl-CoA hydratase / 3-hydroxybutyryl-CoA epimerase / enoyl-CoA isomerase: fadB.
7. (S)-3-Hydroxytetradecanoyl-CoA <=> 3-Oxotetradecanoyl-CoA. (S)-3-Hydroxytetradecanoyl-CoA + NAD+ <=> 3-Oxotetradecanoyl-CoA + NADH (R04739, EC 1.1.1.35). Catalysed by 3-hydroxyacyl-CoA dehydrogenase / enoyl-CoA hydratase / 3-hydroxybutyryl-CoA epimerase: fadJ; 3-hydroxyacyl-CoA dehydrogenase / enoyl-CoA hydratase / 3-hydroxybutyryl-CoA epimerase / enoyl-CoA isomerase: fadB.
8. 3-Oxotetradecanoyl-CoA <=> Lauroyl-CoA + Acetyl-CoA. Lauroyl-CoA + Acetyl-CoA <=> CoA + 3-Oxotetradecanoyl-CoA (R03858, EC 2.3.1.16). Catalysed by acetyl-CoA acyltransferase: fadA, fadI.
9. Lauroyl-CoA <=> 2-trans-Dodecenoyl-CoA. Reaction R03857.
10. 2-trans-Dodecenoyl-CoA <=> (S)-3-Hydroxydodecanoyl-CoA. (S)-3-Hydroxydodecanoyl-CoA <=> 2-trans-Dodecenoyl-CoA + H2O (R04170, EC 4.2.1.17). Catalysed by 3-hydroxyacyl-CoA dehydrogenase / enoyl-CoA hydratase / 3-hydroxybutyryl-CoA epimerase: fadJ; 3-hydroxyacyl-CoA dehydrogenase / enoyl-CoA hydratase / 3-hydroxybutyryl-CoA epimerase / enoyl-CoA isomerase: fadB.
11. (S)-3-Hydroxydodecanoyl-CoA <=> 3-Oxododecanoyl-CoA. (S)-3-Hydroxydodecanoyl-CoA + NAD+ <=> 3-Oxododecanoyl-CoA + NADH + H+ (R04741, EC 1.1.1.35). Catalysed by 3-hydroxyacyl-CoA dehydrogenase / enoyl-CoA hydratase / 3-hydroxybutyryl-CoA epimerase: fadJ; 3-hydroxyacyl-CoA dehydrogenase / enoyl-CoA hydratase / 3-hydroxybutyryl-CoA epimerase / enoyl-CoA isomerase: fadB.
12. 3-Oxododecanoyl-CoA <=> Decanoyl-CoA + Acetyl-CoA. Decanoyl-CoA + Acetyl-CoA <=> CoA + 3-Oxododecanoyl-CoA (R04742, EC 2.3.1.16). Catalysed by acetyl-CoA acyltransferase: fadA, fadI.
13. Decanoyl-CoA <=> trans-Dec-2-enoyl-CoA. Reaction R04754.
14. trans-Dec-2-enoyl-CoA <=> (S)-Hydroxydecanoyl-CoA. (S)-Hydroxydecanoyl-CoA <=> trans-Dec-2-enoyl-CoA + H2O (R04744, EC 4.2.1.17). Catalysed by 3-hydroxyacyl-CoA dehydrogenase / enoyl-CoA hydratase / 3-hydroxybutyryl-CoA epimerase: fadJ; 3-hydroxyacyl-CoA dehydrogenase / enoyl-CoA hydratase / 3-hydroxybutyryl-CoA epimerase / enoyl-CoA isomerase: fadB.
15. (S)-Hydroxydecanoyl-CoA <=> 3-Oxodecanoyl-CoA. Reaction R04743.
16. 3-Oxodecanoyl-CoA <=> Octanoyl-CoA + Acetyl-CoA. Octanoyl-CoA + Acetyl-CoA <=> CoA + 3-Oxodecanoyl-CoA (R03778, EC 2.3.1.16). Catalysed by acetyl-CoA acyltransferase: fadA, fadI.
17. Octanoyl-CoA <=> trans-Oct-2-enoyl-CoA. Reaction R03777.
18. trans-Oct-2-enoyl-CoA <=> (S)-3-Hydroxyoctanoyl-CoA. (S)-3-Hydroxyoctanoyl-CoA <=> trans-Oct-2-enoyl-CoA + H2O (R04746, EC 4.2.1.17). Catalysed by 3-hydroxyacyl-CoA dehydrogenase / enoyl-CoA hydratase / 3-hydroxybutyryl-CoA epimerase: fadJ; 3-hydroxyacyl-CoA dehydrogenase / enoyl-CoA hydratase / 3-hydroxybutyryl-CoA epimerase / enoyl-CoA isomerase: fadB.
19. (S)-3-Hydroxyoctanoyl-CoA <=> 3-Oxooctanoyl-CoA. (S)-3-Hydroxyoctanoyl-CoA + NAD+ <=> 3-Oxooctanoyl-CoA + NADH + H+ (R04745, EC 1.1.1.35). Catalysed by 3-hydroxyacyl-CoA dehydrogenase / enoyl-CoA hydratase / 3-hydroxybutyryl-CoA epimerase: fadJ; 3-hydroxyacyl-CoA dehydrogenase / enoyl-CoA hydratase / 3-hydroxybutyryl-CoA epimerase / enoyl-CoA isomerase: fadB.
20. 3-Oxooctanoyl-CoA <=> Hexanoyl-CoA + Acetyl-CoA. Hexanoyl-CoA + Acetyl-CoA <=> CoA + 3-Oxooctanoyl-CoA (R04747, EC 2.3.1.16). Catalysed by acetyl-CoA acyltransferase: fadA, fadI.
21. Hexanoyl-CoA <=> trans-Hex-2-enoyl-CoA. Reaction R04751.
22. trans-Hex-2-enoyl-CoA <=> (S)-Hydroxyhexanoyl-CoA. (S)-Hydroxyhexanoyl-CoA <=> trans-Hex-2-enoyl-CoA + H2O (R04749, EC 4.2.1.17). Catalysed by 3-hydroxyacyl-CoA dehydrogenase / enoyl-CoA hydratase / 3-hydroxybutyryl-CoA epimerase: fadJ; 3-hydroxyacyl-CoA dehydrogenase / enoyl-CoA hydratase / 3-hydroxybutyryl-CoA epimerase / enoyl-CoA isomerase: fadB.
23. (S)-Hydroxyhexanoyl-CoA <=> 3-Oxohexanoyl-CoA. (S)-Hydroxyhexanoyl-CoA + NAD+ <=> 3-Oxohexanoyl-CoA + NADH + H+ (R04748, EC 1.1.1.35). Catalysed by 3-hydroxyacyl-CoA dehydrogenase / enoyl-CoA hydratase / 3-hydroxybutyryl-CoA epimerase: fadJ; 3-hydroxyacyl-CoA dehydrogenase / enoyl-CoA hydratase / 3-hydroxybutyryl-CoA epimerase / enoyl-CoA isomerase: fadB.
24. 3-Oxohexanoyl-CoA <=> Butanoyl-CoA + Acetyl-CoA. Acetyl-CoA + Butanoyl-CoA <=> CoA + 3-Oxohexanoyl-CoA (R01177, EC 2.3.1.16, 2.3.1.9). Catalysed by acetyl-CoA C-acetyltransferase: JYB85_05945; acetyl-CoA acyltransferase: fadA, fadI.
25. Butanoyl-CoA <=> Crotonoyl-CoA. Reaction R01175.
26. Crotonoyl-CoA <=> (S)-3-Hydroxybutanoyl-CoA. (S)-3-Hydroxybutanoyl-CoA <=> Crotonoyl-CoA + H2O (R03026, EC 4.2.1.17). Catalysed by 3-hydroxyacyl-CoA dehydrogenase / enoyl-CoA hydratase / 3-hydroxybutyryl-CoA epimerase: fadJ; 3-hydroxyacyl-CoA dehydrogenase / enoyl-CoA hydratase / 3-hydroxybutyryl-CoA epimerase / enoyl-CoA isomerase: fadB.
27. (S)-3-Hydroxybutanoyl-CoA <=> Acetoacetyl-CoA. (S)-3-Hydroxybutanoyl-CoA + NAD+ <=> Acetoacetyl-CoA + NADH + H+ (R01975, EC 1.1.1.35). Catalysed by 3-hydroxyacyl-CoA dehydrogenase / enoyl-CoA hydratase / 3-hydroxybutyryl-CoA epimerase: fadJ; 3-hydroxyacyl-CoA dehydrogenase / enoyl-CoA hydratase / 3-hydroxybutyryl-CoA epimerase / enoyl-CoA isomerase: fadB.
28. Acetoacetyl-CoA <=> Acetyl-CoA. 2 Acetyl-CoA <=> CoA + Acetoacetyl-CoA (R00238, EC 2.3.1.16, 2.3.1.9). Catalysed by acetyl-CoA C-acetyltransferase: JYB85_05945; acetyl-CoA acyltransferase: fadA, fadI.

## Reaction sequence 3
1. Acetyl-CoA + Oxaloacetate <=> Citrate. Citrate + CoA <=> Acetyl-CoA + H2O + Oxaloacetate (R00351, EC 2.3.3.1, 2.3.3.5). Catalysed by citrate synthase: JYB85_07155; 2-methylcitrate synthase: prpC (JYB85_17235).
2. Citrate <=> Isocitrate. Citrate <=> cis-Aconitate + H2O (R01325, EC 4.2.1.3). Catalysed by aconitate hydratase 2 / 2-methylisocitrate dehydratase: acnB (JYB85_16820). Then: Isocitrate <=> cis-Aconitate + H2O (R01900, EC 4.2.1.3). Catalysed by aconitate hydratase 2 / 2-methylisocitrate dehydratase: acnB. Alternatively: Citrate <=> Isocitrate (R01324, EC 4.2.1.3). Catalysed by aconitate hydratase 2 / 2-methylisocitrate dehydratase: acnB.
3. Isocitrate <=> 2-Oxoglutarate. Isocitrate + NADP+ <=> Oxalosuccinate + NADPH + H+ (R01899, EC 1.1.1.42). Catalysed by isocitrate dehydrogenase: JYB85_10205. Then: Oxalosuccinate <=> 2-Oxoglutarate + CO2 (R00268, EC 1.1.1.42). Catalysed by isocitrate dehydrogenase: JYB85_10205. Alternatively: Isocitrate + NADP+ <=> 2-Oxoglutarate + CO2 + NADPH + H+ (R00267, EC 1.1.1.42). Catalysed by isocitrate dehydrogenase: JYB85_10205. Alternatively: Isocitrate + NAD+ <=> 2-Oxoglutarate + CO2 + NADH + H+ (R00709, EC 1.1.1.41). Catalysed by isocitrate dehydrogenase (NAD+): JYB85_05280.
4. 2-Oxoglutarate + Enzyme N6-(lipoyl)lysine => [Dihydrolipoyllysine-residue succinyltransferase] S-succinyldihydrolipoyllysine. 2-Oxoglutarate + Thiamin diphosphate <=> 3-Carboxy-1-hydroxypropyl-ThPP + CO2 (R00621, EC 1.2.4.2). Catalysed by 2-oxoglutarate dehydrogenase E1 component: sucA (JYB85_07180). Then: 3-Carboxy-1-hydroxypropyl-ThPP + Enzyme N6-(lipoyl)lysine <=> [Dihydrolipoyllysine-residue succinyltransferase] S-succinyldihydrolipoyllysine + Thiamin diphosphate (R03316, EC 1.2.4.2). Catalysed by 2-oxoglutarate dehydrogenase E1 component: sucA. Alternatively: 2-Oxoglutarate + Enzyme N6-(lipoyl)lysine <=> [Dihydrolipoyllysine-residue succinyltransferase] S-succinyldihydrolipoyllysine + CO2 (R01700, EC 1.2.4.2). Catalysed by 2-oxoglutarate dehydrogenase E1 component: sucA.
5. [Dihydrolipoyllysine-residue succinyltransferase] S-succinyldihydrolipoyllysine => Succinyl-CoA + Enzyme N6-(dihydrolipoyl)lysine. Succinyl-CoA + Enzyme N6-(dihydrolipoyl)lysine <=> CoA + [Dihydrolipoyllysine-residue succinyltransferase] S-succinyldihydrolipoyllysine (R02570, EC 2.3.1.61). Catalysed by 2-oxoglutarate dehydrogenase E2 component (dihydrolipoamide succinyltransferase): odhB (JYB85_07185).
6. Enzyme N6-(dihydrolipoyl)lysine <=> Enzyme N6-(lipoyl)lysine. Enzyme N6-(dihydrolipoyl)lysine + NAD+ <=> Enzyme N6-(lipoyl)lysine + NADH + H+ (R07618, EC 1.8.1.4). Catalysed by dihydrolipoyl dehydrogenase: lpdA (JYB85_16845).
* Alternative to steps 4-5: 2-Oxoglutarate <=> Succinyl-CoA. 2 Reduced ferredoxin + Succinyl-CoA + CO2 + 2 H+ <=> 2 Oxidized ferredoxin + 2-Oxoglutarate + CoA (R01197, EC 1.2.7.11, 1.2.7.3). Catalysed by 2-oxoglutarate/2-oxoacid ferredoxin oxidoreductase subunit alpha: JYB85_15830; 2-oxoglutarate/2-oxoacid ferredoxin oxidoreductase subunit beta: JYB85_15825.
7. Succinyl-CoA <=> Succinate. ATP + Succinate + CoA <=> ADP + Orthophosphate + Succinyl-CoA (R00405, EC 6.2.1.5). Catalysed by succinyl-CoA synthetase alpha subunit: sucD (JYB85_07195); succinyl-CoA synthetase beta subunit: sucC (JYB85_07190).
8. Succinate <=> Fumarate. Quinone + Succinate <=> Hydroquinone + Fumarate (R02164, EC 1.3.5.1). Catalysed by succinate dehydrogenase flavoprotein subunit: JYB85_01965; succinate dehydrogenase flavoprotein subunit: sdhA (JYB85_07170); succinate dehydrogenase iron-sulfur subunit: JYB85_07175; succinate dehydrogenase cytochrome b subunit: sdhC (JYB85_07160); succinate dehydrogenase membrane anchor subunit: sdhD (JYB85_07165); succinate dehydrogenase iron-sulfur subunit: JYB85_01970; succinate dehydrogenase subunit C: JYB85_01960.
9. Fumarate <=> (S)-Malate. (S)-Malate <=> Fumarate + H2O (R01082, EC 4.2.1.2). Catalysed by fumarate hydratase, class I: JYB85_09450; fumarate hydratase, class II: JYB85_03895.
10. (S)-Malate <=> Oxaloacetate. (S)-Malate + NAD+ <=> Oxaloacetate + NADH + H+ (R00342, EC 1.1.1.37). Catalysed by malate dehydrogenase: mdh (JYB85_15025).

## Reaction sequence 4 (genes listed for only part of it)
1. GTP <=> Formamidopyrimidine nucleoside triphosphate. GTP + H2O <=> Formamidopyrimidine nucleoside triphosphate (R00428, EC 3.5.4.16). Catalysed by GTP cyclohydrolase IA: folE (JYB85_01625).
2. Formamidopyrimidine nucleoside triphosphate <=> 2,5-Diaminopyrimidine nucleoside triphosphate. Formamidopyrimidine nucleoside triphosphate + H2O <=> 2,5-Diaminopyrimidine nucleoside triphosphate + Formate (R05046, EC 3.5.4.16). Catalysed by GTP cyclohydrolase IA: folE.
3. 2,5-Diaminopyrimidine nucleoside triphosphate <=> 2,5-Diamino-6-(5'-triphosphoryl-3',4'-trihydroxy-2'-oxopentyl)-amino-4-oxopyrimidine (R05048, EC 3.5.4.16). Catalysed by GTP cyclohydrolase IA: folE.
4. 2,5-Diamino-6-(5'-triphosphoryl-3',4'-trihydroxy-2'-oxopentyl)-amino-4-oxopyrimidine <=> 7,8-Dihydroneopterin 3'-triphosphate. 7,8-Dihydroneopterin 3'-triphosphate + H2O <=> 2,5-Diamino-6-(5'-triphosphoryl-3',4'-trihydroxy-2'-oxopentyl)-amino-4-oxopyrimidine (R04639, EC 3.5.4.16). Catalysed by GTP cyclohydrolase IA: folE.
5. 7,8-Dihydroneopterin 3'-triphosphate <=> Dihydroneopterin phosphate. Reaction R04638.
6. Dihydroneopterin phosphate <=> 7,8-Dihydroneopterin. Reaction R04621.
* Alternative to steps 5-6: 7,8-Dihydroneopterin 3'-triphosphate <=> 7,8-Dihydroneopterin. 7,8-Dihydroneopterin 3'-triphosphate + 3 H2O <=> 7,8-Dihydroneopterin + 3 Orthophosphate (R04620, EC 3.1.3.1). Catalysed by alkaline phosphatase: JYB85_02565, JYB85_03005; alkaline phosphatase D: JYB85_15155.
7. 7,8-Dihydroneopterin <=> 6-(Hydroxymethyl)-7,8-dihydropterin. 7,8-Dihydroneopterin <=> Glycolaldehyde + 6-(Hydroxymethyl)-7,8-dihydropterin (R03504, EC 4.1.2.25). Catalysed by 7,8-dihydroneopterin aldolase/epimerase/oxygenase: folB (JYB85_03945).
8. 6-(Hydroxymethyl)-7,8-dihydropterin <=> 6-Hydroxymethyl-7,8-dihydropterin diphosphate. ATP + 6-(Hydroxymethyl)-7,8-dihydropterin <=> AMP + 6-Hydroxymethyl-7,8-dihydropterin diphosphate (R03503, EC 2.7.6.3). Catalysed by 2-amino-4-hydroxy-6-hydroxymethyldihydropteridine diphosphokinase: folK (JYB85_03950), folK (JYB85_14615).
9. From the product of step 7: 6-(Hydroxymethyl)-7,8-dihydropterin <=> Dihydropteroate. 6-(Hydroxymethyl)-7,8-dihydropterin + 4-Aminobenzoate <=> Dihydropteroate + H2O (R03066, EC 2.5.1.15). Catalysed by dihydropteroate synthase: folP (JYB85_04560).
10. From the product of step 8: 6-Hydroxymethyl-7,8-dihydropterin diphosphate <=> Dihydropteroate. 6-Hydroxymethyl-7,8-dihydropterin diphosphate + 4-Aminobenzoate <=> Diphosphate + Dihydropteroate (R03067, EC 2.5.1.15). Catalysed by dihydropteroate synthase: folP.
11. Dihydropteroate <=> Dihydrofolate. ATP + Dihydropteroate + L-Glutamate <=> ADP + Orthophosphate + Dihydrofolate (R02237, EC 6.3.2.12, 6.3.2.17). Catalysed by dihydrofolate synthase / folylpolyglutamate synthase: folC (JYB85_11295).
12. Dihydrofolate <=> Tetrahydrofolate. Tetrahydrofolate + NAD+ <=> Dihydrofolate + NADH + H+ (R00936, EC 1.5.1.3). Catalysed by dihydrofolate reductase: folA (JYB85_03395). Alternatively: Tetrahydrofolate + NADP+ <=> Dihydrofolate + NADPH + H+ (R00939, EC 1.5.1.3). Catalysed by dihydrofolate reductase: folA.

## Reaction sequence 5
1. beta-D-Glucose 6-phosphate <=> D-Glucono-1,5-lactone 6-phosphate. beta-D-Glucose 6-phosphate + NADP+ <=> D-Glucono-1,5-lactone 6-phosphate + NADPH + H+ (R02736, EC 1.1.1.363, 1.1.1.49). Catalysed by glucose-6-phosphate 1-dehydrogenase: zwf (JYB85_08775). Alternatively: beta-D-Glucose 6-phosphate + NAD+ <=> D-Glucono-1,5-lactone 6-phosphate + NADH + H+ (R10907, EC 1.1.1.363). Catalysed by glucose-6-phosphate 1-dehydrogenase: zwf.
2. D-Glucono-1,5-lactone 6-phosphate <=> 6-Phospho-D-gluconate. D-Glucono-1,5-lactone 6-phosphate + H2O <=> 6-Phospho-D-gluconate (R02035, EC 3.1.1.31). Catalysed by 6-phosphogluconolactonase: pgl (JYB85_08780).
3. 6-Phospho-D-gluconate <=> D-Ribulose 5-phosphate. 6-Phospho-D-gluconate + NADP+ <=> D-Ribulose 5-phosphate + CO2 + NADPH + H+ (R01528, EC 1.1.1.44). Catalysed by 6-phosphogluconate dehydrogenase: gndA (JYB85_05905). Alternatively: 6-Phospho-D-gluconate + NAD+ <=> D-Ribulose 5-phosphate + CO2 + NADH + H+ (R10221, EC 1.1.1.343). Catalysed by 6-phosphogluconate dehydrogenase: gndA.
4. D-Ribulose 5-phosphate <=> D-Xylulose 5-phosphate (R01529, EC 5.1.3.1). Catalysed by ribulose-phosphate 3-epimerase: rpe (JYB85_17510).
5. From the product of step 3: D-Ribulose 5-phosphate <=> D-Ribose 5-phosphate. D-Ribose 5-phosphate <=> D-Ribulose 5-phosphate (R01056, EC 5.3.1.6). Catalysed by ribose 5-phosphate isomerase A: rpiA (JYB85_03610).
6. D-Ribose 5-phosphate + D-Xylulose 5-phosphate <=> Sedoheptulose 7-phosphate + D-Glyceraldehyde 3-phosphate. Sedoheptulose 7-phosphate + D-Glyceraldehyde 3-phosphate <=> D-Ribose 5-phosphate + D-Xylulose 5-phosphate (R01641, EC 2.2.1.1). Catalysed by transketolase: tkt (JYB85_13985).
7. Sedoheptulose 7-phosphate + D-Glyceraldehyde 3-phosphate <=> D-Erythrose 4-phosphate + D-Fructose 6-phosphate (R08575, EC 2.2.1.2). Catalysed by transaldolase: tal (JYB85_04345).
8. D-Erythrose 4-phosphate + D-Xylulose 5-phosphate <=> D-Fructose 6-phosphate + D-Glyceraldehyde 3-phosphate. D-Fructose 6-phosphate + D-Glyceraldehyde 3-phosphate <=> D-Erythrose 4-phosphate + D-Xylulose 5-phosphate (R01067, EC 2.2.1.1). Catalysed by transketolase: tkt.
9. D-Fructose 6-phosphate <=> alpha-D-Glucose 6-phosphate. alpha-D-Glucose 6-phosphate <=> D-Fructose 6-phosphate (R13199, EC 5.3.1.9). Catalysed by glucose-6-phosphate isomerase: pgi (JYB85_04340).
10. alpha-D-Glucose 6-phosphate <=> beta-D-Glucose 6-phosphate (R02739, EC 5.1.3.15, 5.3.1.9). Catalysed by glucose-6-phosphate 1-epimerase: JYB85_10580; glucose-6-phosphate isomerase: pgi.

## Reaction sequence 6
1. Pyruvate <=> (S)-2-Acetolactate. (S)-2-Acetolactate + CO2 <=> 2 Pyruvate (R00226, EC 2.2.1.6). Catalysed by acetolactate synthase I/II/III large subunit: JYB85_07650, JYB85_17145; acetolactate synthase I/III small subunit: ilvN (JYB85_07645); acetolactate synthase II small subunit: ilvM (JYB85_17140).
2. (S)-2-Acetolactate <=> 3-Hydroxy-3-methyl-2-oxobutanoic acid (R05071, EC 1.1.1.86). Catalysed by ketol-acid reductoisomerase: ilvC (JYB85_17150).
3. 3-Hydroxy-3-methyl-2-oxobutanoic acid => (R)-2,3-Dihydroxy-3-methylbutanoate. (R)-2,3-Dihydroxy-3-methylbutanoate + NADP+ <=> 3-Hydroxy-3-methyl-2-oxobutanoic acid + NADPH + H+ (R04440, EC 1.1.1.86). Catalysed by ketol-acid reductoisomerase: ilvC.
* Alternative to steps 2-3: (S)-2-Acetolactate => (R)-2,3-Dihydroxy-3-methylbutanoate. (R)-2,3-Dihydroxy-3-methylbutanoate + NADP+ <=> (S)-2-Acetolactate + NADPH + H+ (R04439, EC 1.1.1.86). Catalysed by ketol-acid reductoisomerase: ilvC.
4. (R)-2,3-Dihydroxy-3-methylbutanoate <=> 3-Methyl-2-oxobutanoic acid. (R)-2,3-Dihydroxy-3-methylbutanoate <=> 3-Methyl-2-oxobutanoic acid + H2O (R04441, EC 4.2.1.9). Catalysed by dihydroxy-acid dehydratase: ilvD (JYB85_17135).
5. 3-Methyl-2-oxobutanoic acid <=> L-Valine. L-Valine + 2-Oxoglutarate <=> 3-Methyl-2-oxobutanoic acid + L-Glutamate (R01214, EC 2.6.1.42). Catalysed by branched-chain amino acid aminotransferase: JYB85_17260.
6. New starting compound: 2-Oxobutanoate <=> (S)-2-Aceto-2-hydroxybutanoate. Pyruvate + 2-Oxobutanoate <=> (S)-2-Aceto-2-hydroxybutanoate + CO2 (R08648, EC 2.2.1.6). Catalysed by acetolactate synthase I/II/III large subunit: JYB85_07650, JYB85_17145; acetolactate synthase I/III small subunit: ilvN; acetolactate synthase II small subunit: ilvM.
7. (S)-2-Aceto-2-hydroxybutanoate <=> (R)-3-Hydroxy-3-methyl-2-oxopentanoate (R05069, EC 1.1.1.86). Catalysed by ketol-acid reductoisomerase: ilvC.
8. (R)-3-Hydroxy-3-methyl-2-oxopentanoate => (R)-2,3-Dihydroxy-3-methylpentanoate. (R)-2,3-Dihydroxy-3-methylpentanoate + NADP+ <=> (R)-3-Hydroxy-3-methyl-2-oxopentanoate + NADPH + H+ (R05068, EC 1.1.1.86). Catalysed by ketol-acid reductoisomerase: ilvC.
9. (R)-2,3-Dihydroxy-3-methylpentanoate <=> (S)-3-Methyl-2-oxopentanoic acid. (R)-2,3-Dihydroxy-3-methylpentanoate <=> (S)-3-Methyl-2-oxopentanoic acid + H2O (R05070, EC 4.2.1.9). Catalysed by dihydroxy-acid dehydratase: ilvD.
10. (S)-3-Methyl-2-oxopentanoic acid <=> L-Isoleucine. L-Isoleucine + 2-Oxoglutarate <=> (S)-3-Methyl-2-oxopentanoic acid + L-Glutamate (R02199, EC 2.6.1.42). Catalysed by branched-chain amino acid aminotransferase: JYB85_17260.

## Reaction sequence 7
1. 5-Phospho-alpha-D-ribose 1-diphosphate + L-Glutamine <=> 5-Phosphoribosylamine. 5-Phosphoribosylamine + Diphosphate + L-Glutamate <=> L-Glutamine + 5-Phospho-alpha-D-ribose 1-diphosphate + H2O (R01072, EC 2.4.2.14). Catalysed by amidophosphoribosyltransferase: purF (JYB85_11280).
2. 5-Phosphoribosylamine <=> 5'-Phosphoribosylglycinamide. ATP + 5-Phosphoribosylamine + Glycine <=> ADP + Orthophosphate + 5'-Phosphoribosylglycinamide (R04144, EC 6.3.4.13). Catalysed by phosphoribosylamine---glycine ligase: purD (JYB85_01985).
3. 5'-Phosphoribosylglycinamide <=> 5'-Phosphoribosyl-N-formylglycinamide. 10-Formyltetrahydrofolate + 5'-Phosphoribosylglycinamide <=> Tetrahydrofolate + 5'-Phosphoribosyl-N-formylglycinamide (R04325, EC 2.1.2.2). Catalysed by phosphoribosylglycinamide formyltransferase 1: purN (JYB85_10470).
4. 5'-Phosphoribosyl-N-formylglycinamide <=> 2-(Formamido)-N1-(5'-phosphoribosyl)acetamidine. ATP + 5'-Phosphoribosyl-N-formylglycinamide + L-Glutamine + H2O <=> ADP + Orthophosphate + 2-(Formamido)-N1-(5'-phosphoribosyl)acetamidine + L-Glutamate (R04463, EC 6.3.5.3). Catalysed by phosphoribosylformylglycinamidine synthase: purL (JYB85_12405).
5. 2-(Formamido)-N1-(5'-phosphoribosyl)acetamidine <=> Aminoimidazole ribotide. ATP + 2-(Formamido)-N1-(5'-phosphoribosyl)acetamidine <=> ADP + Orthophosphate + Aminoimidazole ribotide (R04208, EC 6.3.3.1). Catalysed by phosphoribosylformylglycinamidine cyclo-ligase: purM (JYB85_10465).
6. Aminoimidazole ribotide <=> 5-Carboxyamino-1-(5-phospho-D-ribosyl)imidazole. ATP + Aminoimidazole ribotide + HCO3- <=> ADP + Orthophosphate + 5-Carboxyamino-1-(5-phospho-D-ribosyl)imidazole (R07404, EC 6.3.4.18). Catalysed by 5-(carboxyamino)imidazole ribonucleotide synthase: purK (JYB85_12860).
7. 5-Carboxyamino-1-(5-phospho-D-ribosyl)imidazole <=> 1-(5-Phospho-D-ribosyl)-5-amino-4-imidazolecarboxylate (R07405, EC 5.4.99.18). Catalysed by 5-(carboxyamino)imidazole ribonucleotide mutase: purE (JYB85_12855).
8. 1-(5-Phospho-D-ribosyl)-5-amino-4-imidazolecarboxylate <=> 1-(5'-Phosphoribosyl)-5-amino-4-(N-succinocarboxamide)-imidazole. ATP + 1-(5-Phospho-D-ribosyl)-5-amino-4-imidazolecarboxylate + L-Aspartate <=> ADP + Orthophosphate + 1-(5'-Phosphoribosyl)-5-amino-4-(N-succinocarboxamide)-imidazole (R04591, EC 6.3.2.6). Catalysed by phosphoribosylaminoimidazole-succinocarboxamide synthase: JYB85_16275.
9. 1-(5'-Phosphoribosyl)-5-amino-4-(N-succinocarboxamide)-imidazole <=> 1-(5'-Phosphoribosyl)-5-amino-4-imidazolecarboxamide. 1-(5'-Phosphoribosyl)-5-amino-4-(N-succinocarboxamide)-imidazole <=> Fumarate + 1-(5'-Phosphoribosyl)-5-amino-4-imidazolecarboxamide (R04559, EC 4.3.2.2). Catalysed by adenylosuccinate lyase: purB (JYB85_10230).
10. 1-(5'-Phosphoribosyl)-5-amino-4-imidazolecarboxamide <=> 1-(5'-Phosphoribosyl)-5-formamido-4-imidazolecarboxamide. 10-Formyltetrahydrofolate + 1-(5'-Phosphoribosyl)-5-amino-4-imidazolecarboxamide <=> Tetrahydrofolate + 1-(5'-Phosphoribosyl)-5-formamido-4-imidazolecarboxamide (R04560, EC 2.1.2.3). Catalysed by phosphoribosylaminoimidazolecarboxamide formyltransferase / IMP cyclohydrolase: purH (JYB85_01990).
11. 1-(5'-Phosphoribosyl)-5-formamido-4-imidazolecarboxamide <=> IMP. IMP + H2O <=> 1-(5'-Phosphoribosyl)-5-formamido-4-imidazolecarboxamide (R01127, EC 3.5.4.10). Catalysed by phosphoribosylaminoimidazolecarboxamide formyltransferase / IMP cyclohydrolase: purH.

Name of this pathway: Metabolic pathways - Shewanella sedimentimangrovi
KEGG pathway ssem01100
Class: Pathway map
